Path2Models BMID000000142636: Biosynthesis of ansamycins
Organism: Corynebacterium pseudotuberculosis 258
1 reaction and 1 gene.
The model assigns no subsystems; reactions are grouped by the KEGG pathway of their KEGG reaction, so a group may be only a fragment of its pathway. Arrows are two-way because the pipeline did not curate directions.

1. sedoheptulose-7-phosphate:D-glyceraldehyde-3-phosphate glycolaldehydetransferase, EC 2.2.1.-, 2.2.1.1
   sedoheptulose 7-phosphate(2-) + 1-deoxy-1-imino-D-erythrose 4-phosphate <=> 3-amino-3-deoxy-D-fructose 6-phosphate + D-ribose 5-phosphate  (intracellular)
   Genes: Cp258_1114
   KEGG R06590